pyruvate fermentation to (R)-acetoin II in an organism or community that the file does not name
Subsystem of Leptolyngbya_sp.O-77 (paromita98/RECONSTRUCTION-OF-GENOME-SCALE-METABOLIC-MODEL), a genome-scale metabolic model of an organism or community that the file does not name. It holds 7 reactions and 5 genes.

reaction | equation | compartment | EC | gene rule | PMID
rxn00003_c0: pyruvate:pyruvate acetaldehydetransferase (decarboxylating) | H+ + 2 Pyruvate -> CO2 + ALCTT | cytosol | 2.2.1.6, 4.1.3.18 | NZ_AP017367_1_1410328_1409810 and (NZ_AP017367_1_1608690_1607074 or NZ_AP017367_1_5029535_5028120) | -
rxn02185_c0: 2-Acetolactate pyruvate-lyase (carboxylating) | ALCTT + TPP <-> Pyruvate + 2-Hydroxyethyl-ThPP | cytosol | 2.2.1.6, 4.1.3.18 | NZ_AP017367_1_1410328_1409810 and (NZ_AP017367_1_1608690_1607074 or NZ_AP017367_1_5029535_5028120) | -
rxn00011_c0: pyruvate:thiamin diphosphate acetaldehydetransferase (decarboxylating) | H+ + Pyruvate + TPP -> CO2 + 2-Hydroxyethyl-ThPP | cytosol | 1.2.4.1 | (NZ_AP017367_1_1410328_1409810 or NZ_AP017367_1_3816554_3815529) and (NZ_AP017367_1_1608690_1607074 or NZ_AP017367_1_5029535_5028120) and NZ_AP017367_1_29956_28976 | -
rxn03194_c0: (S)-2-Aceto-2-hydroxybutanoate pyruvate-lyase (carboxylating) | 2-Hydroxyethyl-ThPP + 2-Oxobutyrate <-> TPP + 2-Aceto-2-hydroxybutanoate | cytosol | 2.2.1.6, 4.1.3.18 | NZ_AP017367_1_1410328_1409810 and (NZ_AP017367_1_1608690_1607074 or NZ_AP017367_1_5029535_5028120) | -
rxn15491_c0: (S)-2-Acetolactate pyruvate-lyase (carboxylating) | TPP + (2S)-2-hydroxy-2-methyl-3-oxobutanoate <-> Pyruvate + 2-Hydroxyethyl-ThPP | cytosol | 2.2.1.6, 4.1.3.18 | NZ_AP017367_1_1410328_1409810 and (NZ_AP017367_1_1608690_1607074 or NZ_AP017367_1_5029535_5028120) | -
rxn08043_c0: pyruvate:2-oxobutanoate acetaldehydetransferase (decarboxylating) | H+ + Pyruvate + 2-Oxobutyrate -> CO2 + 2-Aceto-2-hydroxybutanoate | cytosol | 2.2.1.6, 4.1.3.18 | NZ_AP017367_1_1410328_1409810 and (NZ_AP017367_1_1608690_1607074 or NZ_AP017367_1_5029535_5028120) | -
rxn15021_c0: pyruvate:pyruvate acetaldehydetransferase (decarboxylating) | H+ + 2 Pyruvate -> CO2 + (2S)-2-hydroxy-2-methyl-3-oxobutanoate | cytosol | 2.2.1.6, 4.1.3.18 | NZ_AP017367_1_1410328_1409810 and (NZ_AP017367_1_1608690_1607074 or NZ_AP017367_1_5029535_5028120) | -

Genes: NZ_AP017367_1_1410328_1409810, NZ_AP017367_1_1608690_1607074, NZ_AP017367_1_5029535_5028120, NZ_AP017367_1_3816554_3815529, NZ_AP017367_1_29956_28976